AGORA2 Bacillus cereus Rock3 44: Histidine metabolism
Organism: Bacillus cereus Rock3 44
14 reactions and 19 genes.

- ATP + 5-Phospho-alpha-D-ribose 1-diphosphate -> Diphosphate + 1-(5-Phosphoribosyl)-ATP in the cytosol. ATP phosphoribosyltransferase (EC 2.4.2.17), encoded by BCERE0022_RS05870 or (BCERE0022_RS05875 and unknown gene). MetaNetX MNXR68424.
- H2O + 1-(5-Phosphoribosyl)-ATP -> H+ + Diphosphate + 1-(5-Phosphoribosyl)-AMP in the cytosol. phosphoribosyl-ATP pyrophosphatase (EC 3.6.1.31), encoded by BCERE0022_RS05840 and BCERE0022_RS05835. MetaNetX MNXR4426.
- H2O + 1-(5-Phosphoribosyl)-AMP -> 1-(5-Phosphoribosyl)-5-[(5-phosphoribosylamino)methylideneamino]imidazole-4-carboxamide in the cytosol. phosphoribosyl-AMP cyclohydrolase (EC 3.5.4.19), encoded by BCERE0022_RS05840 and BCERE0022_RS05835. MetaNetX MNXR4424.
- 1-(5-Phosphoribosyl)-5-[(5-phosphoribosylamino)methylideneamino]imidazole-4-carboxamide <-> 5-[(5-phospho-1-deoxyribulos-1-ylamino)methylideneamino]-1-(5-phosphoribosyl)imidazole-4-carboxamide in the cytosol. 1-(5-phosphoribosyl)-5-[(5-phosphoribosylamino)methylideneamino)imidazole-4-carboxamide isomerase (EC 5.3.1.16), encoded by BCERE0022_RS05850. MetaNetX MNXR4439.
- L-glutamine + 5-[(5-phospho-1-deoxyribulos-1-ylamino)methylideneamino]-1-(5-phosphoribosyl)imidazole-4-carboxamide -> 5-Amino-1-(5-Phospho-D-ribosyl)imidazole-4-carboxamide + D-erythro-1-(Imidazol-4-yl)glycerol 3-phosphate + L-glutamate + H+ in the cytosol. Imidazole-glycerol-3-phosphate synthase (EC 2.4.2.-), encoded by BCERE0022_RS05845 and BCERE0022_RS05855. MetaNetX MNXR31741.
- D-erythro-1-(Imidazol-4-yl)glycerol 3-phosphate -> H2O + 3-(Imidazol-4-yl)-2-oxopropyl phosphate in the cytosol. imidazoleglycerol-phosphate dehydratase (EC 4.2.1.19), encoded by BCERE0022_RS05860. MetaNetX MNXR3090.
- 2-Oxoglutarate + L-Histidinol phosphate <-> L-glutamate + 3-(Imidazol-4-yl)-2-oxopropyl phosphate in the cytosol. Histidinol-phosphate aminotransferase (EC 2.6.1.9), encoded by (BCERE0022_RS11480 or BCERE0022_RS06315) and (BCERE0022_RS06315 or BCERE0022_RS11480). MetaNetX MNXR31722.
- L-Histidinol + NAD+ <-> H+ + L-Histidinal + NADH in the cytosol. L-histidinol:NAD+ oxidoreductase, encoded by BCERE0022_RS05865. MetaNetX MNXR58251.
- H2O + L-Histidinal + NAD+ -> 2 H+ + L-histidine + NADH in the cytosol. L-histidinal:NAD+ oxidoreductase, encoded by BCERE0022_RS05865. MetaNetX MNXR59227.
- L-histidine -> Ammonium + Urocanate in the cytosol. Histidase (EC 4.3.1.3), encoded by BCERE0022_RS13855. MetaNetX MNXR83116.
- H2O + Urocanate -> 4-Imidazolone-5-propanoate in the cytosol. Urocanase (EC 4.2.1.49), encoded by BCERE0022_RS13840. KEGG R02914; MetaNetX MNXR105150.
- 4-Imidazolone-5-propanoate + H2O -> N-Formimidoyl-L-glutamate + H+ in the cytosol. Imidazolonepropionase (EC 3.5.2.7), encoded by BCERE0022_RS13835. Rhea 23663; KEGG R02288; MetaNetX MNXR100896.
- H2O + imidazole-4-acetaldehyde + NAD+ -> 2 H+ + imidazol-4-ylacetate + NADH in the cytosol. Imidazole Acetaldeyde Dehydrogenase (EC 1.2.1.3), encoded by BCERE0022_RS22645 or BCERE0022_RS05300 or BCERE0022_RS13320 or BCERE0022_RS19190. Rhea 31062; KEGG R04065; MetaNetX MNXR95745.
- H2O + Indole-3-acetamide -> indole-3-acetate + Ammonium in the cytosol. iad[c] amidohydrolase (EC 3.5.1.4), encoded by BCERE0022_RS15750. MetaNetX MNXR81679.

Genes: BCERE0022_RS05870, BCERE0022_RS05875, BCERE0022_RS13855, BCERE0022_RS05865, BCERE0022_RS11480, BCERE0022_RS06315, BCERE0022_RS05845, BCERE0022_RS05855, BCERE0022_RS05860, BCERE0022_RS22645, BCERE0022_RS05300, BCERE0022_RS13320, BCERE0022_RS19190, BCERE0022_RS15750, BCERE0022_RS13835, BCERE0022_RS05840, BCERE0022_RS05835, BCERE0022_RS05850, BCERE0022_RS13840